L-glutamine biosynthesis III in an organism or community that the file does not name
Subsystem of filtered-Reactions.tbl (DriesClose/Validation-PaRMMoSaHN), a genome-scale metabolic model of an organism or community that the file does not name. It holds 16 reactions and 5 genes.

1. ATP:pyruvate,phosphate phosphotransferase, EC 2.7.9.1
   Pyruvate + ATP + Phosphate -> 2 H+ + AMP + PPi + Phosphoenolpyruvate  (cytosol)
   Genes: KMAKEL_18195

2. citrate hydroxymutase, EC 4.2.1.3, 4.2.1.4
   Citrate <-> Isocitrate  (cytosol)
   Genes: KMAKEL_08245 or KMAKEL_11535

3. Isocitrate:NADP+ oxidoreductase (decarboxylating), EC 1.1.1.42
   NADP + Isocitrate -> CO2 + 2-Oxoglutarate + NADPH  (cytosol)
   Genes: KMAKEL_16150

4. L-Glutamate:ferredoxin oxidoreductase (transaminating), EC 1.4.7.1
   2 H+ + 2-Oxoglutarate + L-Glutamine + 2 Reducedferredoxin -> 2 L-Glutamate + 2 Oxidizedferredoxin  (cytosol)
   Genes: KMAKEL_01170

5. Isocitrate:NADP+ oxidoreductase (decarboxylating), EC 1.1.1.42
   NADP + Isocitrate <-> H+ + NADPH + Oxalosuccinate  (cytosol)
   Genes: KMAKEL_16150

6. oxalosuccinate carboxy-lyase (2-oxoglutarate-forming), EC 1.1.1.42
   H+ + Oxalosuccinate -> CO2 + 2-Oxoglutarate  (cytosol)
   Genes: KMAKEL_16150

7. Isocitrate:NADP+ oxidoreductase, EC 1.1.1.42
   NADP + D-threo-Isocitric acid <-> H+ + NADPH + Oxalosuccinate  (cytosol)
   Genes: KMAKEL_16150

8. Isocitrate:NADP+ oxidoreductase, EC 1.1.1.42
   NADP + D-erythro-Isocitric acid <-> H+ + NADPH + Oxalosuccinate  (cytosol)
   Genes: KMAKEL_16150

9. isocitrate hydro-lyase (cis-aconitate-forming), EC 4.2.1.3, 4.2.1.4
   Isocitrate <-> H2O + cis-Aconitate  (cytosol)
   Genes: KMAKEL_08245 or KMAKEL_11535

10. citrate hydro-lyase (cis-aconitate-forming), EC 4.2.1.3, 4.2.1.4
   Citrate <-> H2O + cis-Aconitate  (cytosol)
   Genes: KMAKEL_08245 or KMAKEL_11535

11. isocitrate hydro-lyase (cis-aconitate-forming), EC 4.2.1.3, 4.2.1.4
   D-threo-Isocitric acid <-> H2O + cis-Aconitate  (cytosol)
   Genes: KMAKEL_08245 or KMAKEL_11535

12. isocitrate hydro-lyase (cis-aconitate-forming), EC 4.2.1.3, 4.2.1.4
   D-erythro-Isocitric acid <-> H2O + cis-Aconitate  (cytosol)
   Genes: KMAKEL_08245 or KMAKEL_11535

13. citrate hydroxymutase, EC 4.2.1.3, 4.2.1.4
   Citrate <-> D-threo-Isocitric acid  (cytosol)
   Genes: KMAKEL_08245 or KMAKEL_11535

14. Isocitrate:NADP+ oxidoreductase (decarboxylating), EC 1.1.1.42
   NADP + D-threo-Isocitric acid -> CO2 + 2-Oxoglutarate + NADPH  (cytosol)
   Genes: KMAKEL_16150

15. citrate hydroxymutase, EC 4.2.1.3, 4.2.1.4
   Citrate <-> D-erythro-Isocitric acid  (cytosol)
   Genes: KMAKEL_08245 or KMAKEL_11535

16. Isocitrate:NADP+ oxidoreductase (decarboxylating), EC 1.1.1.42
   NADP + D-erythro-Isocitric acid -> CO2 + 2-Oxoglutarate + NADPH  (cytosol)
   Genes: KMAKEL_16150

Genes: KMAKEL_18195, KMAKEL_16150, KMAKEL_08245, KMAKEL_11535, KMAKEL_01170